Reactions with no subsystem in Actinobacillus succinogenes (strain ATCC 55618 / 130Z) (part 2 of 4)
Subsystem of Path2Models BMID000000140364, a genome-scale metabolic model of Actinobacillus succinogenes (strain ATCC 55618 / 130Z). It holds 626 reactions and 368 genes.

140. MNXR63083_i, EC 1.7.2.-
   3 H(+) + a reduced c-type cytochrome + nitric oxide <-> ferricytochrome c + hydroxylamine  (intracellular)

141. MNXR62554_i, EC 1.7.2.4
   H2O + 2 ferricytochrome c + dinitrogen <-> 2 H(+) + 2 a reduced c-type cytochrome + dinitrogen oxide  (intracellular)

142. MNXR62050_i, EC 1.7.2.5
   H2O + 2 ferricytochrome c + dinitrogen oxide <-> 2 H(+) + 2 a reduced c-type cytochrome + 2 nitric oxide  (intracellular)

143. MNXR62051_i, EC 1.7.2.1
   H2O + nitric oxide + ferricytochrome c <-> 2 H(+) + nitrite + a reduced c-type cytochrome  (intracellular)
   Genes: MetaCyc_GHDX_1021_MONOMER

144. MNXR24220_i, EC 1.7.2.2
   7 H(+) + nitrite + 6 a reduced cytochrome c552 <-> 6 an oxidized cytochrome c552 + NH4(+) + 2 H2O  (intracellular)

145. MNXR24226_i
   H(+) + NH4(+) <-> NH4(+)  (intracellular)

146. MNXR62931_i, EC 1.4.3.19
   H(+) + 2-iminoacetate + H2O <-> NH4(+) + glyoxylate  (intracellular)

147. R07641, EC 6.3.4.16, 6.3.5.5
   2 H(+) + carbamoyl phosphate(2-) + 2 ADP + phosphate <-> NH4(+) + 2 ATP + bicarbonate  (intracellular)
   Genes: MetaCyc_GHDX_569_MONOMER or MetaCyc_GHDX_570_MONOMER

148. MNXR61852_i, EC 6.4.1.2
   H(+) + ADP + phosphate + malonyl-CoA <-> acetyl-CoA(4-) + ATP + bicarbonate  (intracellular)
   Genes: MetaCyc_GHDX_670_MONOMER or MetaCyc_GHDX_671_MONOMER or MetaCyc_GHDX_1192_MONOMER or MetaCyc_GHDX_1449_MONOMER

149. MNXR20175_i, EC 6.3.4.14
   H(+) + a carboxylated-biotinylated [BCCP dimer] + ADP + phosphate <-> ATP + bicarbonate + a biotinylated [BCCP dimer]  (intracellular)
   Genes: MetaCyc_GHDX_671_MONOMER

150. MNXR6776_i, EC 4.1.1.31
   oxaloacetate + phosphate <-> bicarbonate + phosphoenolpyruvate  (intracellular)

151. MNXR61613_i, EC 2.7.3.9
   pyruvate + 3'-phospho-L-histidine <-> a [protein]-L-histidine + phosphoenolpyruvate  (intracellular)
   Genes: MetaCyc_GHDX_1039_MONOMER

152. MNXR62005_i, EC 2.7.1.69
   3'-phospho-L-histidine + alpha-lactose <-> lactose 6-phosphate + a [protein]-L-histidine  (intracellular)
   Genes: MetaCyc_GHDX_303_MONOMER or MetaCyc_GHDX_453_MONOMER or MetaCyc_GHDX_473_MONOMER or MetaCyc_GHDX_980_MONOMER

153. MNXR61950_i, EC 2.7.1.69
   H2O + a [protein]-L-histidine + D-fructofuranose 1-phosphate(2-) <-> keto-D-fructose + 3'-phospho-L-histidine  (intracellular)
   Genes: MetaCyc_GHDX_303_MONOMER or MetaCyc_GHDX_453_MONOMER or MetaCyc_GHDX_473_MONOMER or MetaCyc_GHDX_980_MONOMER

154. MNXR61962_i, EC 5.3.1.5
   D-glucopyranose <-> keto-D-fructose  (intracellular)
   Genes: MetaCyc_GHDX_518_MONOMER

155. MNXR61610_i, EC 2.7.1.69
   sucrose + 3'-phospho-L-histidine <-> a [protein]-L-histidine + sugar phosphate  (intracellular)
   Genes: MetaCyc_GHDX_303_MONOMER or MetaCyc_GHDX_453_MONOMER or MetaCyc_GHDX_473_MONOMER or MetaCyc_GHDX_980_MONOMER

156. Phosphoenolpyruvate:glycerone phosphotransferase, EC 2.7.1.121
   pyruvate + glycerone phosphate <-> glycerone + phosphoenolpyruvate  (intracellular)
   Genes: MetaCyc_GHDX_1509_MONOMER or MetaCyc_GHDX_1655_MONOMER

157. MNXR37937_i, EC 4.1.2.-
   glycerone + D-glyceraldehyde 3-phosphate <-> beta-D-fructofuranose 6-phosphate(2-)  (intracellular)
   Genes: MetaCyc_GHDX_456_MONOMER

158. MNXR37190_i, EC 1.1.1.17
   H(+) + NADH(2-) + beta-D-fructofuranose 6-phosphate(2-) <-> NAD(+) + D-mannitol 1-phosphate  (intracellular)
   Genes: MetaCyc_GHDX_474_MONOMER

159. MNXR21100_i, EC 1.1.1.1
   H(+) + NADH(2-) + 3-methoxy-4-hydroxyphenylglycolaldehyde <-> 3-methoxy-4-hydroxyphenylglycol + NAD(+)  (intracellular)
   Genes: MetaCyc_GHDX_171_MONOMER or MetaCyc_GHDX_387_MONOMER or MetaCyc_GHDX_619_MONOMER or MetaCyc_GHDX_1610_MONOMER or MetaCyc_GHDX_2181_MONOMER

160. Hydrogen:NAD+ oxidoreductase, EC 1.12.1.2, 1.8.1.15
   H(+) + NADH(2-) <-> NAD(+) + H2  (intracellular)
   Genes: MetaCyc_GHDX_1346_MONOMER or MetaCyc_GHDX_1347_MONOMER

161. hydrogen:NADP+ oxidoreductase, EC 1.12.1.2, 1.12.1.3
   H(+) + NADPH <-> NADP(+) + H2  (intracellular)
   Genes: MetaCyc_GHDX_1346_MONOMER or MetaCyc_GHDX_1347_MONOMER

162. MNXR62576_i
   2 H(+) + a reduced hydrogenase 3 <-> an oxidized hydrogenase 3 + H2  (intracellular)
   Genes: MetaCyc_GHDX_1346_MONOMER or MetaCyc_GHDX_1347_MONOMER

163. MNXR22038_i
   H(+) + a reduced hydrogenase 3 + CO(2) <-> an oxidized hydrogenase 3 + formate  (intracellular)
   Genes: MetaCyc_GHDX_1330_MONOMER or MetaCyc_GHDX_1775_MONOMER

164. glycinamide ribonucleotide transformylase, EC 2.1.2.-
   H(+) + N(2)-formyl-N(1)-(5-phospho-D-ribosyl)glycinamide(2-) + ADP + phosphate <-> ATP + formate + N(1)-(5-phospho-D-ribosyl)glycinamide(1-)  (intracellular)
   Genes: MetaCyc_GHDX_762_MONOMER

165. GTP 7,8-8,9-dihydrolase, EC 3.5.4.16
   H2O + GTP <-> H(+) + formate + 7,8-dihydroneopterin 3'-triphosphate(4-)  (intracellular)
   Genes: MetaCyc_GHDX_1362_MONOMER

166. Formyl-L-methionyl peptide amidohydrolase, EC 3.5.1.88
   H2O + formyl-L-methionyl peptide <-> H(+) + formate + methionyl peptide  (intracellular)
   Genes: MetaCyc_GHDX_124_MONOMER

167. hydrogen:(acceptor) oxidoreductase, EC 1.12.1.2, 1.12.2.1, 1.12.99.6
   AH2 <-> an oxidized electron acceptor + H2  (intracellular)
   Genes: MetaCyc_GHDX_1346_MONOMER or MetaCyc_GHDX_1347_MONOMER or MetaCyc_GHDX_1344_MONOMER

168. NADPH:acceptor oxidoreductase, EC 1.6.99.1, 1.6.99.6
   H(+) + NADPH + an oxidized electron acceptor <-> AH2 + NADP(+)  (intracellular)
   Genes: MetaCyc_GHDX_993_MONOMER or MetaCyc_GHDX_1602_MONOMER or MetaCyc_GHDX_1716_MONOMER

169. (R)-2-hydroxy-acid:acceptor 2-oxidoreductase, EC 1.1.99.6
   pyruvate + AH2 <-> (R)-lactate + an oxidized electron acceptor  (intracellular)
   Genes: MetaCyc_GHDX_1233_MONOMER

170. AMP,sulfite:acceptor oxidoreductase (adenosine-5'-phosphosulfate-forming), EC 1.8.99.2
   2 H(+) + AMP + HSO(3)(-) + an oxidized electron acceptor <-> AH2 + adenosine 5'-phosphosulfate  (intracellular)
   Genes: MetaCyc_GHDX_1761_MONOMER

171. MNXR62680_i, EC 1.3.99.-
   AH2 + (2E)-3-[(3aS,4S,5R,7aS)-5-hydroxy-7a-methyl-1-oxo-octahydro-1H-inden-4-yl]prop-2-enoyl-CoA <-> 5-hydroxy-3-[(3aS,4S,5R,7aS)-7a-methyl-1,5-dioxo-octahydro-1H-inden-4-yl]propanoyl-CoA + an oxidized electron acceptor  (intracellular)

172. MNXR22342_i, EC 1.1.1.145
   H(+) + NADPH + 3-[(3aS,4S,7aS)-7a-methyl-1,5-dioxo-octahydro-1H-inden-4-yl]propanoyl-CoA <-> 5-hydroxy-3-[(3aS,4S,5R,7aS)-7a-methyl-1,5-dioxo-octahydro-1H-inden-4-yl]propanoyl-CoA + NADP(+)  (intracellular)

173. MNXR37828_i, EC 1.14.13.-
   3 H(+) + NADP(+) + divinyl protochlorophyllide a <-> NADPH + 131-oxo-magnesium-protoporphyrin IX 13-monomethyl ester  (intracellular)

174. MNXR37827_i, EC 1.14.13.-
   3 H(+) + NADP(+) + 131-oxo-magnesium-protoporphyrin IX 13-monomethyl ester <-> NADPH + 131-hydroxy-magnesium-protoporphyrin IX 13-monomethyl ester  (intracellular)

175. MNXR52397_i, EC 1.14.13.-
   H2O + NADPH + magnesium-protoporphyrin IX 13-monomethyl ester <-> 3 H(+) + NADP(+) + 131-hydroxy-magnesium-protoporphyrin IX 13-monomethyl ester  (intracellular)

176. 5-dehydro-D-gluconate:NADP+ 2-oxidoreductase, EC 1.1.1.-, 1.1.1.215
   H(+) + NADPH + 2,5-didehydro-D-gluconate <-> NADP(+) + 5-dehydro-D-gluconate  (intracellular)
   Genes: MetaCyc_GHDX_1233_MONOMER

177. D-Gluconate:NADP+ 5-oxidoreductase, EC 1.1.1.69
   H(+) + NADPH + 5-dehydro-D-gluconate <-> D-gluconate + NADP(+)  (intracellular)
   Genes: MetaCyc_GHDX_1221_MONOMER

178. MNXR23882_i, EC 1.1.1.100
   H(+) + NADPH + a 3-oxo-palmitoyl-[acp] <-> an (R)-3-hydroxypalmitoyl-[acp] + NADP(+)  (intracellular)

179. MNXR20008_i, EC 4.2.1.59
   H2O + a trans hexadecenoyl-[acp] <-> an (R)-3-hydroxypalmitoyl-[acp]  (intracellular)

180. MNXR23878_i, EC 1.1.1.100
   H(+) + NADPH + a 3-oxo-myristoyl-[acp] <-> NADP(+) + an (3R)-3-hydroxymyristoyl-[acp]  (intracellular)

181. MNXR38095_i, EC 2.3.1.129
   UDP-N-acetyl-alpha-D-glucosamine(2-) + an (3R)-3-hydroxymyristoyl-[acp] <-> UDP-3-O-[(3R)-3-hydroxytetradecanoyl]-N-acetyl-alpha-D-glucosamine + holo-[acyl-carrier protein]  (intracellular)
   Genes: MetaCyc_GHDX_1974_MONOMER

182. acyl-ACP:sn-glycerol-3-phosphate 1-O-acyltransferase, EC 2.3.1.15
   sn-glycerol 3-phosphate(2-) + acyl-[acyl-carrier protein] <-> 1-acyl-sn-glycerol 3-phosphate + holo-[acyl-carrier protein]  (intracellular)
   Genes: MetaCyc_GHDX_2084_MONOMER or MetaCyc_GHDX_1837_MONOMER

183. MNXR63931_i, EC 2.3.1.51
   a 1,2-diacylglycerol-3-phosphate + holo-[acyl-carrier protein] <-> 1-acyl-sn-glycerol 3-phosphate + a 2,3,4-saturated fatty acyl-[acp]  (intracellular)
   Genes: MetaCyc_GHDX_2153_MONOMER

184. acyl-ACP:1-acyl-sn-glycerol-3-phosphate 2-O-acyltransferase, EC 2.3.1.51
   a 1,2-diacylglycerol-3-phosphate + holo-[acyl-carrier protein] <-> 1-acyl-sn-glycerol 3-phosphate + acyl-[acyl-carrier protein]  (intracellular)
   Genes: MetaCyc_GHDX_2153_MONOMER

185. MNXR61508_i, EC 2.3.1.41
   CO(2) + a 3-oxoacyl-[acp] + holo-[acyl-carrier protein] <-> a malonyl-[acp] + acyl-[acyl-carrier protein]  (intracellular)
   Genes: MetaCyc_GHDX_2083_MONOMER

186. MNXR37413_i, EC 2.3.1.41
   a 3-oxo-pimelyl-[acp] methyl ester + CO(2) + holo-[acyl-carrier protein] <-> a glutaryl-[acp] methyl ester + a malonyl-[acp]  (intracellular)
   Genes: MetaCyc_GHDX_2083_MONOMER

187. MNXR64084_i, EC 2.3.1.41
   a cis-delta15-C34:1-[acp] + a malonyl-[acp] <-> a cis-delta17-3-oxo-C36:1-[acp] + CO(2) + holo-[acyl-carrier protein]  (intracellular)
   Genes: MetaCyc_GHDX_2083_MONOMER

188. MNXR37315_i, EC 2.3.1.41
   a 3-oxo-cis-Δ7-tetradecenoyl-[acp] + CO(2) + holo-[acyl-carrier protein] <-> a cis-Δ5-dodecenoyl-[acp] + a malonyl-[acp]  (intracellular)
   Genes: MetaCyc_GHDX_2083_MONOMER

189. MNXR24132_i, EC 1.3.1.10
   H(+) + a trans-Δ3-cis-Δ5-dodecenoyl-[acp] + NADPH <-> a cis-Δ5-dodecenoyl-[acp] + NADP(+)  (intracellular)

190. MNXR23874_i, EC 1.1.1.100
   H(+) + NADPH + a 3-oxo-dodecanoyl-[acp] <-> a (R)-3-hydroxydodecanoyl-[acp] + NADP(+)  (intracellular)

191. MNXR23875_i, EC 4.2.1.59
   H2O + a trans dodec-2-enoyl-[acp] <-> a (R)-3-hydroxydodecanoyl-[acp]  (intracellular)

192. MNXR23871_i, EC 1.1.1.100
   H(+) + NADPH + a 3-oxo-decanoyl-[acp] <-> NADP(+) + an (R)-3-hydroxydecanoyl-[acp]  (intracellular)

193. MNXR20342_i, EC 4.2.1.59
   H2O + a trans-Δ2-decenoyl-[acp] <-> an (R)-3-hydroxydecanoyl-[acp]  (intracellular)

194. MNXR23868_i, EC 1.1.1.100
   H(+) + NADPH + a 3-oxo-octanoyl-[acp] <-> a (R)-3-hydroxyoctanoyl-[acp] + NADP(+)  (intracellular)

195. MNXR20007_i, EC 4.2.1.59
   H2O + a trans oct-2-enoyl-[acp] <-> a (R)-3-hydroxyoctanoyl-[acp]  (intracellular)

196. MNXR23861_i, EC 1.1.1.100
   H(+) + NADPH + an acetoacetyl-[acp] <-> NADP(+) + a (R)-3-hydroxybutanoyl-[acp]  (intracellular)

197. MNXR20006_i, EC 4.2.1.59
   H2O + a crotonyl-[acp] <-> a (R)-3-hydroxybutanoyl-[acp]  (intracellular)

198. MNXR23864_i, EC 1.1.1.100
   H(+) + NADPH + a 3-oxo-hexanoyl-[acp] <-> an (R)-3-hydroxyhexanoyl-[acp] + NADP(+)  (intracellular)

199. MNXR23865_i, EC 4.2.1.59
   H2O + a trans hex-2-enoyl-[acp] <-> an (R)-3-hydroxyhexanoyl-[acp]  (intracellular)

200. MNXR23932_i, EC 1.1.1.100
   H(+) + a 3-oxo-stearoyl-[acp] + NADPH <-> a (R)-3-hydroxystearoyl-[acp] + NADP(+)  (intracellular)

201. MNXR23933_i, EC 4.2.1.59
   a trans-octadec-2-enoyl-[acp] + H2O <-> a (R)-3-hydroxystearoyl-[acp]  (intracellular)

202. MNXR3146_i, EC 1.1.1.86
   H(+) + (S)-2-hydroxy-2-ethyl-3-oxobutanoate + NADPH <-> (2R,3R)-2,3-dihydroxy-3-methylpentanoate + NADP(+)  (intracellular)
   Genes: MetaCyc_GHDX_591_MONOMER

203. MNXR62516_i, EC 1.2.1.-
   H(+) + H(+) + apo-4'-lycopenoate + NADPH <-> apo-4'-lycopenal + H2O + NADP(+)  (intracellular)
   Genes: MetaCyc_GHDX_1118_MONOMER

204. aldehyde:NADP+ oxidoreductase, EC 1.2.1.4, 1.2.1.5
   H2O + aldehyde + NADP(+) <-> 2 H(+) + NADPH + fatty acid anion  (intracellular)
   Genes: MetaCyc_GHDX_1118_MONOMER

205. Acyl phosphate phosphohydrolase, EC 3.6.1.7
   H(+) + fatty acid anion + phosphate <-> acyl monophosphate + H2O  (intracellular)
   Genes: MetaCyc_GHDX_1047_MONOMER

206. Carboxylic-ester hydrolase, EC 3.1.1.1
   H(+) + fatty acid anion + a primary alcohol <-> carboxylic ester + H2O  (intracellular)
   Genes: MetaCyc_GHDX_1389_MONOMER or MetaCyc_GHDX_2159_MONOMER or MetaCyc_GHDX_74_MONOMER

207. RXN-14023
   glycolaldehyde + H(+) + NADPH <-> ethylene glycol + NADP(+)  (intracellular)
   Genes: MetaCyc_GHDX_1118_MONOMER

208. MNXR20965_i, EC 1.1.1.100
   H(+) + a 3-oxo-cis-Δ7-tetradecenoyl-[acp] + NADPH <-> a 3R-hydroxy cis Δ7-tetradecenoyl-[acp] + NADP(+)  (intracellular)

209. MNXR20966_i, EC 4.2.1.59
   a 3R-hydroxy cis Δ7-tetradecenoyl-[acp] <-> a trans-Δ3-cis-Δ7-tetradecenoyl-[acp] + H2O  (intracellular)

210. MNXR20967_i, EC 1.3.1.10
   H(+) + a trans-Δ3-cis-Δ7-tetradecenoyl-[acp] + NADPH <-> a cis-Δ7-tetradecenoyl-[acp] + NADP(+)  (intracellular)

211. MNXR37316_i, EC 2.3.1.41
   a 3-oxo-cis-Δ9-hexadecenoyl-[acp] + CO(2) + holo-[acyl-carrier protein] <-> a cis-Δ7-tetradecenoyl-[acp] + a malonyl-[acp]  (intracellular)

212. MNXR64009_i, EC 2.3.1.41
   a cis-delta17-C36:1-[acp] + a malonyl-[acp] <-> a cis-delta19-3-oxo-C38:1-[acp] + CO(2) + holo-[acyl-carrier protein]  (intracellular)
   Genes: MetaCyc_GHDX_2083_MONOMER

213. MNXR64020_i, EC 2.3.1.41
   a cis-delta11-3-oxo-C30:1-[acp] + CO(2) + holo-[acyl-carrier protein] <-> a cis-delta9-C28:1-[acp] + a malonyl-[acp]  (intracellular)
   Genes: MetaCyc_GHDX_2083_MONOMER

214. MNXR64045_i, EC 2.3.1.41
   a cis-delta5-C24:1-[acp] + a malonyl-[acp] <-> a cis-delta7-3-oxo-C26:1-[acp] + CO(2) + holo-[acyl-carrier protein]  (intracellular)
   Genes: MetaCyc_GHDX_2083_MONOMER

215. MNXR37885_i, EC 2.3.1.41
   CO(2) + a 3-oxo-palmitoyl-[acp] + holo-[acyl-carrier protein] <-> a myristoyl-[acp] + a malonyl-[acp]  (intracellular)
   Genes: MetaCyc_GHDX_2083_MONOMER

216. MNXR63797_i, EC 2.3.1.41
   H(+) + a myristoyl-[acp] + malonyl-CoA <-> CoA + CO(2) + a 3-oxo-palmitoyl-[acp]  (intracellular)
   Genes: MetaCyc_GHDX_2083_MONOMER

217. MNXR63219_i
   H(+) + a 2(R)-hydroperoxy fatty acid <-> CO(2) + H2O + fatty aldehyde  (intracellular)

218. MNXR64144_i, EC 1.2.1.-
   H2O + fatty aldehyde + NAD(+) <-> 2 H(+) + NADH(2-) + a 2,3,4-saturated fatty acid  (intracellular)

219. MNXR64197_i, EC 3.1.2.2
   H2O + a 2,3,4-saturated fatty acyl CoA <-> H(+) + CoA + a 2,3,4-saturated fatty acid  (intracellular)
   Genes: MetaCyc_GHDX_1158_MONOMER

220. MNXR61858_i, EC 6.2.1.3
   diphosphate(3-) + AMP + a 2,3,4-saturated fatty acyl CoA <-> CoA + ATP + a 2,3,4-saturated fatty acid  (intracellular)
   Genes: MetaCyc_GHDX_1174_MONOMER

221. MNXR22349_i
   NADH(2-) + H2O <-> (6R)-6beta-hydroxy-1,4,5,6-tetrahydronicotinamide adenine dinucleotide  (intracellular)

222. MNXR22348_i
   NADH(2-) + H2O <-> (6S)-6beta-hydroxy-1,4,5,6-tetrahydronicotinamide adenine dinucleotide  (intracellular)

223. MNXR20704_i, EC 1.2.1.3
   H2O + octanal + NAD(+) <-> 2 H(+) + NADH(2-) + octanoate  (intracellular)
   Genes: MetaCyc_GHDX_1118_MONOMER

224. MNXR22914_i, EC 1.1.1.1
   H(+) + NADH(2-) + 3-methylthiopropanal <-> 3-methylthiopropanol + NAD(+)  (intracellular)
   Genes: MetaCyc_GHDX_171_MONOMER or MetaCyc_GHDX_387_MONOMER or MetaCyc_GHDX_619_MONOMER or MetaCyc_GHDX_1610_MONOMER or MetaCyc_GHDX_2181_MONOMER

225. Secondary_alcohol:NAD+ oxidoreductase, EC 1.1.1.1, 1.1.1.-
   H(+) + NADH(2-) + ketone <-> a secondary alcohol + NAD(+)  (intracellular)
   Genes: MetaCyc_GHDX_171_MONOMER or MetaCyc_GHDX_387_MONOMER or MetaCyc_GHDX_619_MONOMER or MetaCyc_GHDX_1610_MONOMER or MetaCyc_GHDX_2181_MONOMER

226. RXN66-478
   phytol + NAD(+) <-> phytenal: C20H38O + NADH(2-) + H(+)  (intracellular)
   Genes: MetaCyc_GHDX_171_MONOMER or MetaCyc_GHDX_387_MONOMER or MetaCyc_GHDX_619_MONOMER or MetaCyc_GHDX_1610_MONOMER or MetaCyc_GHDX_2181_MONOMER

227. 3-Methylbutanol:NAD(P) oxidoreductase, EC 1.1.1.1, 1.1.1.265
   H(+) + NADH(2-) + 3-methylbutanal <-> isoamylol + NAD(+)  (intracellular)
   Genes: MetaCyc_GHDX_171_MONOMER or MetaCyc_GHDX_387_MONOMER or MetaCyc_GHDX_619_MONOMER or MetaCyc_GHDX_1610_MONOMER or MetaCyc_GHDX_2181_MONOMER

228. MNXR22689_i, EC 1.1.1.1
   H(+) + NADH(2-) + 3-indoleglycolaldehyde <-> NAD(+) + indole-3-glycol  (intracellular)
   Genes: MetaCyc_GHDX_171_MONOMER or MetaCyc_GHDX_387_MONOMER or MetaCyc_GHDX_619_MONOMER or MetaCyc_GHDX_1610_MONOMER or MetaCyc_GHDX_2181_MONOMER

229. MNXR4977_i, EC 1.1.1.58
   H(+) + NADH(2-) + D-tagaturonate <-> D-altronate + NAD(+)  (intracellular)
   Genes: MetaCyc_GHDX_167_MONOMER

230. MNXR22890_i, EC 1.1.1.1
   H(+) + NADH(2-) + isobutyraldehyde <-> isobutanol + NAD(+)  (intracellular)
   Genes: MetaCyc_GHDX_171_MONOMER or MetaCyc_GHDX_387_MONOMER or MetaCyc_GHDX_619_MONOMER or MetaCyc_GHDX_1610_MONOMER or MetaCyc_GHDX_2181_MONOMER

231. MNXR26379_i, EC 1.17.1.4
   2 H(+) + NADH(2-) + urate <-> 9H-xanthine + H2O + NAD(+)  (intracellular)

232. MNXR22908_i, EC 1.1.1.1
   H(+) + NADH(2-) + 2-methylbutanal <-> 2-methylbutan-1-ol + NAD(+)  (intracellular)
   Genes: MetaCyc_GHDX_171_MONOMER or MetaCyc_GHDX_387_MONOMER or MetaCyc_GHDX_619_MONOMER or MetaCyc_GHDX_1610_MONOMER or MetaCyc_GHDX_2181_MONOMER

233. MNXR20330_i, EC 1.3.1.9
   H(+) + NADH(2-) + a trans-2-enoyl-[acyl-carrier protein] <-> a 2,3,4-saturated fatty acyl-[acp] + NAD(+)  (intracellular)

234. MNXR36837_i, EC 2.3.1.41
   CO(2) + a 3-oxoacyl-[acp] + holo-[acyl-carrier protein] <-> a 2,3,4-saturated fatty acyl-[acp] + a malonyl-[acp]  (intracellular)
   Genes: MetaCyc_GHDX_928_MONOMER or MetaCyc_GHDX_2083_MONOMER

235. MNXR20331_i, EC 1.3.1.10
   H(+) + a trans-2-enoyl-[acyl-carrier protein] + NADPH <-> NADP(+) + a 2,3,4-saturated fatty acyl-[acp]  (intracellular)

236. MNXR20969_i, EC 1.1.1.100
   H(+) + a 3-oxo-cis-Δ9-hexadecenoyl-[acp] + NADPH <-> a 3R-hydroxy cis Δ9-hexadecenoyl-[acp] + NADP(+)  (intracellular)

237. MNXR20970_i, EC 4.2.1.59
   a 3R-hydroxy cis Δ9-hexadecenoyl-[acp] <-> a trans-Δ3-cis-Δ9-hexadecenoyl-[acp] + H2O  (intracellular)

238. MNXR20971_i, EC 1.3.1.10
   H(+) + a trans-Δ3-cis-Δ9-hexadecenoyl-[acp] + NADPH <-> NADP(+) + a palmitoleoyl-[acp]  (intracellular)

239. MNXR37888_i, EC 3.1.2.14
   H2O + a palmitoleoyl-[acp] <-> H(+) + holo-[acyl-carrier protein] + palmitoleate  (intracellular)

240. MNXR64034_i, EC 2.3.1.41
   a cis-delta11-C30:1-[acp] + a malonyl-[acp] <-> a cis-delta13-3-oxo-C32:1-[acp] + CO(2) + holo-[acyl-carrier protein]  (intracellular)
   Genes: MetaCyc_GHDX_2083_MONOMER

241. MNXR64047_i, EC 2.3.1.41
   a cis-delta13-C32:1-[acp] + a malonyl-[acp] <-> a cis-delta15-3-oxo-C34:1-[acp] + CO(2) + holo-[acyl-carrier protein]  (intracellular)
   Genes: MetaCyc_GHDX_2083_MONOMER

242. MNXR64038_i, EC 2.3.1.41
   a cis-docos-3-enoyl-[acp] + a malonyl-[acp] <-> a cis-delta5-3-oxo-C24:1-[acp] + CO(2) + holo-[acyl-carrier protein]  (intracellular)
   Genes: MetaCyc_GHDX_2083_MONOMER

243. MNXR37884_i, EC 2.3.1.41
   CO(2) + a 3-oxo-myristoyl-[acp] + holo-[acyl-carrier protein] <-> a dodecanoyl-[acp] + a malonyl-[acp]  (intracellular)

244. MNXR37881_i, EC 2.3.1.41
   CO(2) + a 3-oxo-octanoyl-[acp] + holo-[acyl-carrier protein] <-> a malonyl-[acp] + a hexanoyl-[acp]  (intracellular)

245. MNXR24531_i, EC 2.3.1.41
   CoA + CO(2) + a 3-oxo-behenoyl-[acp] <-> icosanoyl-CoA(4-) + a malonyl-[acp]  (intracellular)
   Genes: MetaCyc_GHDX_928_MONOMER or MetaCyc_GHDX_2083_MONOMER

246. MNXR37882_i, EC 2.3.1.41
   CO(2) + a 3-oxo-decanoyl-[acp] + holo-[acyl-carrier protein] <-> an octanoyl-[acp] + a malonyl-[acp]  (intracellular)

247. MNXR63794_i, EC 2.3.1.41
   H(+) + an octanoyl-[acp] + malonyl-CoA <-> CoA + CO(2) + a 3-oxo-decanoyl-[acp]  (intracellular)
   Genes: MetaCyc_GHDX_2083_MONOMER

248. MNXR63788_i, EC 2.3.1.41
   H(+) + a palmitoyl-[acp] + malonyl-CoA <-> a 3-oxo-stearoyl-[acp] + CoA + CO(2)  (intracellular)
   Genes: MetaCyc_GHDX_2083_MONOMER

249. RXN3O-1803
   a palmitoyl-[acp] + a malonyl-[acp] <-> a 3-oxo-stearoyl-[acp] + CO(2) + holo-[acyl-carrier protein]  (intracellular)

250. MNXR37224_i, EC 2.3.1.-
   (KDO)2-(palmitoleoyl)-lipid IVA + holo-[acyl-carrier protein] <-> a palmitoleoyl-[acp] + (KDO)2-lipid IVA  (intracellular)

251. MNXR36778_i, EC 2.3.1.179
   a 3-oxo-cis-vaccenoyl-[acp] + CO(2) + holo-[acyl-carrier protein] <-> a palmitoleoyl-[acp] + a malonyl-[acp]  (intracellular)

252. MNXR62388_i, EC 2.3.1.180
   a 3-oxo-glutaryl-[acp] methyl ester + CoA + CO(2) <-> a malonyl-[acp] + malonyl-CoA methyl ester  (intracellular)

253. MNXR47463_i, EC 2.3.1.41
   CO(2) + an acetoacetyl-[acp] + holo-[acyl-carrier protein] <-> acetyl-[acyl-carrier protein] + a malonyl-[acp]  (intracellular)
   Genes: MetaCyc_GHDX_928_MONOMER

254. MNXR37883_i, EC 2.3.1.41
   CO(2) + a 3-oxo-dodecanoyl-[acp] + holo-[acyl-carrier protein] <-> a decanoyl-[acp] + a malonyl-[acp]  (intracellular)

255. MNXR23951_i, EC 1.3.1.9
   H(+) + NADH(2-) + a trans-Δ2-decenoyl-[acp] <-> a decanoyl-[acp] + NAD(+)  (intracellular)

256. MNXR63795_i, EC 2.3.1.41
   H(+) + a decanoyl-[acp] + malonyl-CoA <-> CoA + CO(2) + a 3-oxo-dodecanoyl-[acp]  (intracellular)
   Genes: MetaCyc_GHDX_2083_MONOMER

257. MNXR62641_i, EC 2.5.1.3
   2 H(+) + 2-Methyl-4-amino-5-hydroxymethylpyrimidine diphosphate + (R,Z)- 2-(2-carboxy-4-methylthiazol-5(2H)-ylidene)ethyl phosphate <-> diphosphate(3-) + CO(2) + thiamine(1+) monophosphate(2-)  (intracellular)
   Genes: MetaCyc_GHDX_1578_MONOMER

258. MNXR62640_i, EC 2.5.1.3
   2 H(+) + 2-Methyl-4-amino-5-hydroxymethylpyrimidine diphosphate + 2-(2-carboxy-4-methylthiazol-5-yl)ethyl phosphate <-> diphosphate(3-) + CO(2) + thiamine(1+) monophosphate(2-)  (intracellular)
   Genes: MetaCyc_GHDX_1578_MONOMER

259. MNXR63793_i, EC 2.3.1.41
   H(+) + a hexanoyl-[acp] + malonyl-CoA <-> CoA + CO(2) + a 3-oxo-octanoyl-[acp]  (intracellular)
   Genes: MetaCyc_GHDX_2083_MONOMER

260. MNXR63796_i, EC 2.3.1.41
   H(+) + a dodecanoyl-[acp] + malonyl-CoA <-> CoA + CO(2) + a 3-oxo-myristoyl-[acp]  (intracellular)
   Genes: MetaCyc_GHDX_2083_MONOMER

261. MNXR20389_i, EC 1.4.4.2
   glycine + a [glycine-cleavage complex H protein] N6-lipoyl-L-lysine <-> a [glycine-cleavage complex H protein] N6-aminomethyldihydrolipoyl-L-lysine + CO(2)  (intracellular)

262. MNXR63792_i, EC 2.3.1.41
   H(+) + a butyryl-[acp] + malonyl-CoA <-> CoA + CO(2) + a 3-oxo-hexanoyl-[acp]  (intracellular)
   Genes: MetaCyc_GHDX_2083_MONOMER

263. MNXR37880_i, EC 2.3.1.41
   CO(2) + a 3-oxo-hexanoyl-[acp] + holo-[acyl-carrier protein] <-> a butyryl-[acp] + a malonyl-[acp]  (intracellular)

264. MNXR23948_i, EC 1.3.1.9
   H(+) + NADH(2-) + a crotonyl-[acp] <-> a butyryl-[acp] + NAD(+)  (intracellular)

265. MNXR23954_i, EC 1.3.1.9
   H(+) + NADH(2-) + a trans hexadecenoyl-[acp] <-> a palmitoyl-[acp] + NAD(+)  (intracellular)

266. MNXR37887_i, EC 3.1.2.14
   H2O + a palmitoyl-[acp] <-> H(+) + palmitate + holo-[acyl-carrier protein]  (intracellular)

267. MNXR64018_i, EC 2.3.1.41
   a cis-delta19-C38:1-[acp] + a malonyl-[acp] <-> a cis-delta21-3-oxo-C40:1-[acp] + CO(2) + holo-[acyl-carrier protein]  (intracellular)

268. MNXR64033_i, EC 2.3.1.41
   a cis-delta7-C26:1-[acp] + a malonyl-[acp] <-> a cis-delta9-3-oxo-C28:1-[acp] + CO(2) + holo-[acyl-carrier protein]  (intracellular)

269. MNXR37201_i, EC 2.3.1.-
   holo-[acyl-carrier protein] + Kdo2-lipid A(6-) <-> (KDO)2-(lauroyl)-lipid IVA + a myristoyl-[acp]  (intracellular)
   Genes: MetaCyc_GHDX_1012_MONOMER

270. MNXR23953_i, EC 1.3.1.9
   H(+) + NADH(2-) + a trans tetradec-2-enoyl-[acp] <-> a myristoyl-[acp] + NAD(+)  (intracellular)

271. MNXR37202_i, EC 2.3.1.-
   (KDO)2-(palmitoleoyl-myristoyl)-lipid A + holo-[acyl-carrier protein] <-> a myristoyl-[acp] + (KDO)2-(palmitoleoyl)-lipid IVA  (intracellular)
   Genes: MetaCyc_GHDX_1012_MONOMER

272. MNXR23952_i, EC 1.3.1.9
   H(+) + NADH(2-) + a trans dodec-2-enoyl-[acp] <-> a dodecanoyl-[acp] + NAD(+)  (intracellular)

273. MNXR23950_i, EC 1.3.1.9
   H(+) + NADH(2-) + a trans oct-2-enoyl-[acp] <-> an octanoyl-[acp] + NAD(+)  (intracellular)

274. MNXR23949_i, EC 1.3.1.9
   H(+) + NADH(2-) + a trans hex-2-enoyl-[acp] <-> a hexanoyl-[acp] + NAD(+)  (intracellular)

275. MNXR21032_i, EC 1.1.1.1
   H(+) + NADH(2-) + (5-hydroxyindol-3-yl)acetaldehyde <-> NAD(+) + 5-hydroxytryptophol  (intracellular)
   Genes: MetaCyc_GHDX_171_MONOMER or MetaCyc_GHDX_387_MONOMER or MetaCyc_GHDX_619_MONOMER or MetaCyc_GHDX_1610_MONOMER or MetaCyc_GHDX_2181_MONOMER

276. RXN66-479
   phytenal: C20H38O + NAD(+) + H2O <-> phytenate: C20H37O2 + NADH(2-) + 2 H(+)  (intracellular)

277. MNXR22345_i, EC 1.1.1.35
   H(+) + NADH(2-) + 3-[(3aS,4S,5R,7aS)-5-hydroxy-7a-methyl-1-oxo-octahydro-1H-inden-4-yl]-3-oxopropanoyl-CoA <-> NAD(+) + 3-[(3aS,4S,5R,7aS)-5-hydroxy-7a-methyl-1-oxo-octahydro-1H-inden-4-yl]-3-hydroxypropanoyl-CoA  (intracellular)

278. MNXR22344_i, EC 4.2.1.-
   H2O + (2E)-3-[(3aS,4S,5R,7aS)-5-hydroxy-7a-methyl-1-oxo-octahydro-1H-inden-4-yl]prop-2-enoyl-CoA <-> 3-[(3aS,4S,5R,7aS)-5-hydroxy-7a-methyl-1-oxo-octahydro-1H-inden-4-yl]-3-hydroxypropanoyl-CoA  (intracellular)

279. MNXR62675_i, EC 1.2.1.-
   H(+) + NADH(2-) + propanoyl-CoA <-> CoA + NAD(+) + propanal  (intracellular)
   Genes: MetaCyc_GHDX_619_MONOMER

280. MNXR24110_i, EC 1.8.1.4
   H(+) + NADH(2-) + a [pyruvate dehydrogenase E2 protein] N6-lipoyl-L-lysine <-> a [pyruvate dehydrogenase E2 protein] N6-dihydrolipoyl-L-lysine + NAD(+)  (intracellular)
   Genes: MetaCyc_GHDX_984_MONOMER or MetaCyc_GHDX_986_MONOMER

281. MNXR24111_i, EC 2.3.1.12
   CoA + a [pyruvate dehydrogenase E2 protein] N6-S-acetyldihydrolipoyl-L-lysine <-> a [pyruvate dehydrogenase E2 protein] N6-dihydrolipoyl-L-lysine + acetyl-CoA(4-)  (intracellular)
   Genes: MetaCyc_GHDX_984_MONOMER

282. MNXR63875_i, EC 6.4.1.2
   a biotinylated [BCCP dimer] + malonyl-CoA <-> a carboxylated-biotinylated [BCCP dimer] + acetyl-CoA(4-)  (intracellular)
   Genes: MetaCyc_GHDX_1449_MONOMER

283. MNXR61853_i, EC 2.3.1.169
   CoA + a [methyl-Co(III) corrinoid Fe-S protein] + carbon monoxide <-> acetyl-CoA(4-) + a [Co(I) corrinoid Fe-S protein]  (intracellular)

284. MNXR20546_i, EC 2.1.1.258
   5-methyltetrahydrofolate(2-) + a [Co(I) corrinoid Fe-S protein] <-> (6S)-5,6,7,8-tetrahydrofolate + a [methyl-Co(III) corrinoid Fe-S protein]  (intracellular)

285. R09093
   (6R)-5,10-methylenetetrahydrofolate + H2O <-> formaldehyde + (6S)-5,6,7,8-tetrahydrofolate  (intracellular)

286. methanol:hydrogen-peroxide oxidoreductase, EC 1.11.1.21, 1.11.1.6, 1.11.1.7
   2 H2O + formaldehyde <-> methanol + hydrogen peroxide  (intracellular)
   Genes: Asuc_0654

287. MNXR62209_i, EC 3.1.1.1
   H2O + methyl (-)-jasmonate <-> H(+) + methanol + jasmonate  (intracellular)
   Genes: MetaCyc_GHDX_1389_MONOMER or MetaCyc_GHDX_2159_MONOMER or MetaCyc_GHDX_74_MONOMER

288. MNXR24752_i, EC 3.1.1.1
   H(+) + methanol + salicylate <-> methyl salicylate + H2O  (intracellular)
   Genes: MetaCyc_GHDX_1389_MONOMER or MetaCyc_GHDX_2159_MONOMER or MetaCyc_GHDX_74_MONOMER

289. MNXR21002_i, EC 3.1.1.1
   H(+) + methanol + indole-3-acetate <-> methyl indole-3-acetate + H2O  (intracellular)
   Genes: MetaCyc_GHDX_1389_MONOMER or MetaCyc_GHDX_2159_MONOMER or MetaCyc_GHDX_74_MONOMER

290. MNXR62026_i, EC 2.1.2.9
   (6S)-5,6,7,8-tetrahydrofolate + N-formylmethionyl-tRNA(fMet) <-> 10-formyltetrahydrofolate(2-) + L-methionyl-tRNA(fMet)  (intracellular)
   Genes: MetaCyc_GHDX_125_MONOMER

291. MNXR61851_i, EC 2.3.1.9
   CoA + acetoacetyl-CoA <-> 2 acetyl-CoA(4-)  (intracellular)

292. MNXR20687_i
   acetoacetate + L-3-aminobutanoyl-CoA(3-) <-> acetyl-CoA(4-) + (5S)-5-amino-3-oxohexanoic acid zwitterion  (intracellular)

293. Acetyl-CoA:citrate CoA-transferase, EC 2.8.3.10
   citrate + acetyl-CoA(4-) <-> (3S)-citryl-CoA(6-) + acetate  (intracellular)
   Genes: MetaCyc_GHDX_1261_MONOMER

294. citrate oxaloacetate-lyase (forming acetate from the pro-S carboxymethyl group of citrate), EC 4.1.3.6
   citrate <-> acetate + oxaloacetate  (intracellular)
   Genes: Asuc_1194 or Asuc_1195 or Asuc_1196 or MetaCyc_GHDX_1259_MONOMER or MetaCyc_GHDX_1260_MONOMER

295. O3-acetyl-L-serine:thiosulfate 2-amino-2-carboxyethyltransferase (reducing, L-cysteine-forming), EC 2.5.1.47, 2.5.1.49, 4.2.99.8
   H(+) + thioredoxin + trioxidosulfanidosulfate(1-) + O-acetyl-L-serine zwitterion <-> thioredoxin disulfide + acetate + L-cysteine zwitterion + HSO(3)(-)  (intracellular)
   Genes: Asuc_2108 or Asuc_1623

296. O3-Acetyl-L-serine acetate-lyase (adding hydrogen sulfide), EC 2.5.1.47
   2 H(+) + acetate + L-selenocysteine zwitterion <-> H(+) + O-acetyl-L-serine zwitterion + hydrogen selenide  (intracellular)
   Genes: MetaCyc_GHDX_2190_MONOMER

297. MNXR62703_i
   H(+) + NADPH + glutathioselenol(1-) <-> NADP(+) + glutathione + hydrogen selenide  (intracellular)

298. MNXR20655_i, EC 1.8.4.-
   2 glutathione + an oxidized glutaredoxin <-> glutathione disulfide(2-) + a reduced glutaredoxin  (intracellular)

299. MNXR62674_i, EC 1.8.4.9
   3 H(+) + selenous acid + AMP + glutathione disulfide(2-) <-> 2 H(+) + adenosine 5'-phosphoselenate + 2 glutathione  (intracellular)

300. S-(2-Hydroxyacyl)glutathione hydrolase, EC 3.1.2.6
   H2O + S-(2-hydroxyacyl)glutathione <-> glutathione + 2-hydroxy carboxylate  (intracellular)
   Genes: MetaCyc_GHDX_1252_MONOMER

301. MNXR23659_i, EC 2.3.2.2
   hypoglycin A + glutathione <-> hypoglycin B + L-cysteinylglycine  (intracellular)
   Genes: MetaCyc_GHDX_1226_MONOMER

302. MNXR62701_i
   H(+) + NADPH + selenodiglutathione(2-) <-> H(+) + NADP(+) + glutathione + glutathioselenol(1-)  (intracellular)

303. NADPH:quinone oxidoreductase, EC 1.6.5.10, 1.6.5.2
   H(+) + a quinone + NADPH <-> a quinol + NADP(+)  (intracellular)
   Genes: MetaCyc_GHDX_993_MONOMER or MetaCyc_GHDX_1602_MONOMER or MetaCyc_GHDX_1716_MONOMER